One subsystem of filtered-Reactions.tbl (DriesClose/Validation-PaRMMoSaHN), a genome-scale metabolic model of an organism or community that the file does not name: 6 reactions and 3 genes.

- H2O + PPi => 2 Phosphate + H+ in the cytosol. diphosphate phosphohydrolase (EC 3.6.1.1), encoded by HFBJIN_21840. KEGG R00004; MetaNetX MNXR100808.
- H2O + Triphosphate => PPi + Phosphate + H+ in the cytosol. Triphosphate phosphohydrolase (EC 3.6.1.1), encoded by HFBJIN_21840. KEGG R00138; MetaNetX MNXR103069.
- PRPP + Adenine => PPi + H+ + AMP in the cytosol. AMP:diphosphate phospho-D-ribosyltransferase (EC 2.4.2.7), encoded by HFBJIN_08340. KEGG R00190; MetaNetX MNXR95482.
- PRPP + Guanine => PPi + H+ + GMP in the cytosol. GMP:diphosphate 5-phospho-alpha-D-ribosyltransferase (EC 2.4.2.22), encoded by HFBJIN_08340 or HFBJIN_12635. KEGG R01229; MetaNetX MNXR100409.
- PRPP + 5-Amino-4-imidazolecarboxyamide => PPi + H+ + AICAR in the cytosol. 1-(5'-Phosphoribosyl)-5-amino-4-imidazolecarboxamide:pyrophosphate phosphoribosyltransferase (EC 2.4.2.7), encoded by HFBJIN_08340. KEGG R04378; MetaNetX MNXR95483.
- PPi + H+ + AICAR <=> PRPP + C04051 in the cytosol. adenine phosphoribosyltransferase (EC 2.4.2.7), encoded by HFBJIN_08340. KEGG R04378; MetaNetX MNXR95483.

Genes: HFBJIN_21840, HFBJIN_08340, HFBJIN_12635

Subsystem: glyphosate degradation III